Oxidative Phosphorylation (SMP0423950)

Organism: Neisseria subflava NJ9703
Category: Metabolite Pathway / Metabolic
Propagated by homology from SMP0000936

Summary:
The process of oxidative phosphorylation involves multiple interactions of ubiquinone with succinic acid, resulting in a fumaric acid and ubiquinol. Ubiquinone interacts with succinic acid through a succinate:quinone oxidoreductase resulting in a fumaric acid an ubiquinol. This enzyme has various cofactors, ferroheme b, 2FE-2S, FAD, and 3Fe-4S iron-sulfur cluster. Then 2 ubiquinol interact with oxygen and 4 hydrogen ion through a cytochrome bd-I terminal oxidase resulting in a 4 hydrogen ion transferred into the periplasmic space, 2 water returned into the cytoplasm and 2 ubiquinone, which stay in the inner membrane. The ubiquinone interacts with succinic acid through a succinate:quinone oxidoreductase resulting in a fumaric acid an ubiquinol. Then 2 ubiquinol interacts with oxygen and 4 hydrogen ion through a cytochrome bd-II terminal oxidase resulting in a 4 hydrogen ion transferred into the periplasmic space, 2 water returned into the cytoplasm and 2 ubiquinone, which stay in the inner membrane. The ubiquinone interacts with succinic acid through a succinate:quinone oxidoreductase resulting in a fumaric acid an ubiquinol. The 2 ubiquinol interact with oxygen and 8 hydrogen ion through a cytochrome bo terminal oxidase resulting in a 8 hydrogen ion transferred into the periplasmic space, 2 water returned into the cytoplasm and 2 ubiquinone, which stays in the inner membrane. The ubiquinone then interacts with 5 hydrogen ion through a NADH dependent ubiquinone oxidoreductase I resulting in NAD, hydrogen ion released into the periplasmic space and an ubiquinol. The ubiquinol is then processed reacting with oxygen, and 4 hydrogen through a ion cytochrome bd-I terminal oxidase resulting in 4 hydrogen ions released into the periplasmic space, 2 water molecules into the cytoplasm and 2 ubiquinones. The ubiquinone then interacts with 5 hydrogen ion through a NADH dependent ubiquinone oxidoreductase I resulting in NAD, hydrogen ion released into the periplasmic space and an ubiquinol. The 2 ubiquinol interact with oxygen and 8 hydrogen ion through a cytochrome bo terminal oxidase resulting in a 8 hydrogen ion transferred into the periplasmic space, 2 water returned into the cytoplasm and 2 ubiquinone, which stays in the inner membrane.